One subsystem of SRR9220484.asm1 (Gibbons-Lab/2021_microbiome_course_data), a genome-scale metabolic model of an organism or community that the file does not name: 12 reactions and 19 genes.
The model file names no subsystems; reactions are grouped by the subsystem or pathway that their identifiers have in BiGG, VMH, KEGG or MetaCyc, so a group may be only a fragment of its pathway.

1. Methylcrotonoyl-CoA carboxylase, EC 6.4.1.4
   3-Methylbut-2-enoyl-CoA + ATP + Bicarbonate -> 3-Methylglutaconyl-CoA + ADP + H+ + Phosphate  (cytosol)
   Genes: k141_7_16

2. Methylglutaconyl-CoA hydratase, EC 4.2.1.18
   3-Methylglutaconyl-CoA + H2O <-> Hydroxymethylglutaryl CoA  (cytosol)
   Genes: k141_3_8 or k141_53_80

3. MCTC_1
   3-Methylbut-2-enoyl-CoA + ATP + Bicarbonate -> 3-Methylglutaconyl-CoA + ADP + Phosphate + H+  (cytosol)
   Genes: k141_88_62

4. 2-oxoisovalerate dehydrogenase (acylating; 4-methyl-2-oxopentaoate), EC 1.2.1.25
   4-Methyl-2-oxopentanoate + CoA + NAD+ <-> CO2 + Isovaleryl-CoA + NADH  (cytosol)
   Genes: (k141_163_22 and k141_70_53) or (k141_35_25 and k141_35_26) or (k141_35_26 and k141_70_53)

5. 2-oxoisovalerate dehydrogenase (acylating; 3-methyl-2-oxobutanoate), EC 1.2.1.25
   3-Methyl-2-oxobutanoate + CoA + NAD+ -> CO2 + Isobutyryl-CoA + NADH  (cytosol)
   Genes: (k141_163_22 and k141_70_53) or (k141_35_25 and k141_35_26) or (k141_35_26 and k141_70_53)

6. R02661
   FAD + Isobutyryl-CoA <-> 2-Methylprop-2-enoyl-CoA + FADH2  (cytosol)
   Genes: k141_47_21

7. 3-hydroxyacyl-CoA dehydratase (3-hydroxyisobutyryl-CoA) (mitochondria), EC 4.2.1.17
   2-Methylprop-2-enoyl-CoA + H2O -> (S)-3-Hydroxyisobutyryl-CoA  (cytosol)
   Genes: k141_104_13 or k141_3_7 or k141_3_8

8. 2-oxoisovalerate dehydrogenase (acylating; 3-methyl-2-oxopentanoate), EC 1.2.1.25
   (S)-3-Methyl-2-oxopentanoate + CoA + NAD+ -> 2-Methylbutanoyl-CoA + CO2 + NADH  (cytosol)
   Genes: (k141_163_22 and k141_70_53) or (k141_35_25 and k141_35_26) or (k141_35_26 and k141_70_53)

9. 2-oxoisovalerate dehydrogenase (acylating; 3-methyl-2-oxopentanoate), EC 1.3.99.3
   2-Methylbutanoyl-CoA + FAD -> Trans-2-Methylbut-2-enoyl-CoA + FADH2  (cytosol)
   Genes: k141_47_21

10. 2 Methylprop 2 enoyl CoA  2 Methylbut 2 enoyl CoA, EC 4.2.1.17
   Trans-2-Methylbut-2-enoyl-CoA + H2O -> (S)-3-Hydroxy-2-methylbutyryl-CoA  (cytosol)
   Genes: k141_104_13 or k141_3_7 or k141_3_8

11. 3 hydroxyacyl CoA dehydrogenase  2 Methylacetoacetyl CoA, EC 1.1.1.178, 1.1.1.35
   (S)-3-Hydroxy-2-methylbutyryl-CoA + NAD+ <-> 2-Methyl-3-acetoacetyl-CoA + H+ + NADH  (cytosol)
   Genes: k141_113_119 or k141_137_43 or k141_3_9 or k141_88_80

12. 2-Methylacetyl-CoA thiolase, EC 2.3.1.16, 2.3.1.9
   2-Methyl-3-acetoacetyl-CoA + CoA -> Acetyl-CoA + Propanoyl-CoA  (cytosol)
   Genes: k141_104_89 or k141_128_174 or k141_3_11 or k141_88_79

Genes: k141_47_21, k141_104_13, k141_3_7, k141_3_8, k141_113_119, k141_137_43, k141_3_9, k141_88_80, k141_104_89, k141_128_174, k141_3_11, k141_88_79, k141_7_16, k141_88_62, k141_53_80, k141_163_22, k141_70_53, k141_35_25, k141_35_26

Subsystem: Valine, leucine and isoleucine degradation